One subsystem of Lactobacillus paracasei subsp. tolerans Lpl14 (Tjmoutinho/Lactobacillus), a genome-scale metabolic model of Lacticaseibacillus paracasei subsp. tolerans Lpl14: 10 reactions and 9 genes.
The model file names no subsystems; reactions are grouped by the subsystem or pathway that their identifiers have in BiGG, VMH, KEGG or MetaCyc, so a group may be only a fragment of its pathway.

1. N-Ribosylnicotinamide:orthophosphate ribosyltransferase, EC 2.4.2.1
   Phosphate + N-Ribosylnicotinamide ⇌ H+ + Nicotinamide + Ribose 1-phosphate  (cytosol)
   Genes: 1256229_._3_._peg_._1816

2. Nicotinamide amidohydrolase, EC 3.5.1.19, 3.5.1.4
   H2O + Nicotinamide → NH3 + Niacin  (cytosol)
   Genes: 1256229_._3_._peg_._633

3. Nicotinate D-ribonucleoside:orthophosphate ribosyltransferase, EC 2.4.2.1
   Phosphate + Nicotinate D-ribonucleoside ⇌ H+ + Niacin + Ribose 1-phosphate  (cytosol)
   Genes: 1256229_._3_._peg_._1816

4. Nicotinate D-ribonucleotide:diphosphate phosphoribosyltransferase, EC 2.4.2.11
   PPi + Nicotinate ribonucleotide ⇌ PRPP + Niacin  (cytosol)
   Genes: 1256229_._3_._peg_._2097 or 1256229_._3_._peg_._632

5. Nicotinate-nucleotide:pyrophosphate phosphoribosyltransferase (carboxylating), EC 2.4.2.19
   H+ + PRPP + Quinolinate → CO2 + PPi + Nicotinate ribonucleotide  (cytosol)
   Genes: 1256229_._3_._peg_._1849

6. ATP:nicotinamide-nucleotide adenylyltransferase, EC 2.7.7.1, 2.7.7.18
   ATP + Nicotinate ribonucleotide ⇌ PPi + Deamido-NAD  (cytosol)
   Genes: 1256229_._3_._peg_._754 or 1256229_._3_._peg_._754

7. deamido-NAD+:ammonia ligase (AMP-forming), EC 6.3.1.5, 6.3.5.1
   ATP + NH3 + Deamido-NAD → NAD + PPi + AMP + 2 H+  (cytosol)
   Genes: 1256229_._3_._peg_._2099

8. ATP:N-ribosylnicotinamide 5'-phosphotransferase, EC 2.7.1.22
   ATP + N-Ribosylnicotinamide ⇌ ADP + H+ + Nicotinamide ribonucleotide  (cytosol)
   Genes: 1256229_._3_._peg_._2403

9. ATP:nicotinamide-nucleotide adenylyltransferase, EC 2.7.7.1, 2.7.7.18
   ATP + Nicotinamide ribonucleotide ⇌ NAD + PPi  (cytosol)
   Genes: 1256229_._3_._peg_._754

10. ATP:NAD+ 2'-phosphotransferase, EC 2.7.1.23
   ATP + NAD ⇌ NADP + ADP + H+  (cytosol)
   Genes: 1256229_._3_._peg_._1915

Genes: 1256229_._3_._peg_._1849, 1256229_._3_._peg_._633, 1256229_._3_._peg_._754, 1256229_._3_._peg_._1816, 1256229_._3_._peg_._2097, 1256229_._3_._peg_._632, 1256229_._3_._peg_._2403, 1256229_._3_._peg_._1915, 1256229_._3_._peg_._2099

Subsystem: Nicotinate and nicotinamide metabolism